# Benzoate degradation - Aeromonas hydrophila ML09-119
KEGG pathway ahy00362
Organism: Aeromonas hydrophila ML09-119 (Prokaryotes > Bacteria > other Gammaproteobacteria > Aeromonas)
The steps and any description are KEGG's general ones. This genome's genes are matched to them by orthology.
Class: Metabolism > Xenobiotics biodegradation and metabolism

Reactions
- 2-Oxo-2,3-dihydrofuran-5-acetate => 3-Oxoadipate. 2-Oxo-2,3-dihydrofuran-5-acetate + H2O <=> 3-Oxoadipate (R02991, EC 3.1.1.24). Catalysed by 3-oxoadipate enol-lactonase: AHML_08815.
- Cyclohexane-1-carboxylate => trans-4-Hydroxycyclohexanecarboxylate. Cyclohexane-1-carboxylate + 2 Reduced ferredoxin + Oxygen + 2 H+ <=> trans-4-Hydroxycyclohexanecarboxylate + 2 Oxidized ferredoxin + H2O (R13327, EC 1.14.15.40). Catalysed by ferredoxin, 2Fe-2S: AHML_09670.
- 3-Oxoadipyl-CoA => Succinyl-CoA + Acetyl-CoA. Succinyl-CoA + Acetyl-CoA <=> CoA + 3-Oxoadipyl-CoA (R00829, EC 2.3.1.16). Catalysed by acetyl-CoA acyltransferase: fadA (AHML_00735), fadI (AHML_12265).
- 3-Hydroxypimeloyl-CoA => 3-Oxopimeloyl-CoA. 3-Hydroxypimeloyl-CoA + NAD+ <=> 3-Oxopimeloyl-CoA + NADH + H+ (R05305, EC 1.1.1.35). Catalysed by 3-hydroxyacyl-CoA dehydrogenase / enoyl-CoA hydratase / 3-hydroxybutyryl-CoA epimerase: fadJ (AHML_12260); 3-hydroxyacyl-CoA dehydrogenase / enoyl-CoA hydratase / 3-hydroxybutyryl-CoA epimerase / enoyl-CoA isomerase: fadB (AHML_00740).
- 3-Oxopimeloyl-CoA => Glutaryl-CoA. 3-Oxopimeloyl-CoA + CoA <=> Glutaryl-CoA + Acetyl-CoA (R05586, EC 2.3.1.16). Catalysed by acetyl-CoA acyltransferase: fadA, fadI.
- Glutaryl-CoA => Crotonoyl-CoA. Glutaryl-CoA + Electron-transferring flavoprotein <=> Crotonoyl-CoA + Reduced electron-transferring flavoprotein + CO2 (R02488, EC 1.3.8.6). Catalysed by glutaryl-CoA dehydrogenase: AHML_06605.
- Crotonoyl-CoA => (S)-3-Hydroxybutanoyl-CoA. (S)-3-Hydroxybutanoyl-CoA <=> Crotonoyl-CoA + H2O (R03026, EC 4.2.1.17). Catalysed by 3-hydroxyacyl-CoA dehydrogenase / enoyl-CoA hydratase / 3-hydroxybutyryl-CoA epimerase: fadJ; 3-hydroxyacyl-CoA dehydrogenase / enoyl-CoA hydratase / 3-hydroxybutyryl-CoA epimerase / enoyl-CoA isomerase: fadB.
- Acetoacetyl-CoA => Acetyl-CoA. 2 Acetyl-CoA <=> CoA + Acetoacetyl-CoA (R00238, EC 2.3.1.16, 2.3.1.9). Catalysed by acetyl-CoA C-acetyltransferase: AHML_12330; acetyl-CoA acyltransferase: fadA, fadI.
